quinate degradation I in an organism or community that the file does not name
Subsystem of GCA_036503815.1 (dienerlab/2026_strain_course), a genome-scale metabolic model of an organism or community that the file does not name. It holds 4 reactions and 2 genes.

reaction | equation | compartment | EC | gene rule | PMID
Quinate:pyrroloquinoline-quinone 3-oxidoreductase | Quinate + Pyrroloquinoline-quinone -> 5-Dehydroquinate + PQQH2 | cytosol | 1.1.5.8 | AP027764_1_3697 | -
3-Dehydroquinate hydro-lyase | 5-Dehydroquinate -> H2O + 3-Dehydroshikimate | cytosol | 4.2.1.10 | AP027764_1_2182 | -
Shikimate:pyrroloquinoline-quinone 3-oxidoreductase | Pyrroloquinoline-quinone + Shikimate -> PQQH2 + 3-Dehydroshikimate | cytosol | 1.1.5.8 | AP027764_1_3697 | -
quinate:quinone 3-oxidoreductase | Quinate + C15602 -> 5-Dehydroquinate + Reduced quinone | cytosol | 1.1.5.8 | AP027764_1_3697 | -

Genes: AP027764_1_3697, AP027764_1_2182